Purine and Pyrimidine Biosynthesis in Methylomonas koyamae JCM 16701
Subsystem of EMBL GEMs Methylomonas koyamae JCM 16701, a genome-scale metabolic model of Methylomonas koyamae JCM 16701. It holds 22 reactions and 10 genes.
The model file names no subsystems; reactions are grouped by the subsystem or pathway that their identifiers have in BiGG, VMH, KEGG or MetaCyc, so a group may be only a fragment of its pathway.

1. Adenylosuccinate synthase, EC 6.3.4.4
   L-Aspartate + GTP + IMP => N6-(1,2-Dicarboxyethyl)-AMP + GDP + 2 H+ + Phosphate  (cytosol)
   Genes: WP_054758735.1

2. Adenylsuccinate lyase, EC 4.3.2.2
   N6-(1,2-Dicarboxyethyl)-AMP <=> AMP + Fumarate  (cytosol)
   Genes: WP_054761139.1

3. Adenylosuccinate lyase, EC 4.3.2.2
   (S)-2-[5-Amino-1-(5-phospho-D-ribosyl)imidazole-4-carboxamido]succinate <=> 5-Amino-1-(5-Phospho-D-ribosyl)imidazole-4-carboxamide + Fumarate  (cytosol)
   Genes: WP_054761139.1

4. Phosphoribosylaminoimidazolecarboxamide formyltransferase, EC 2.1.2.3
   10-Formyltetrahydrofolate + 5-Amino-1-(5-Phospho-D-ribosyl)imidazole-4-carboxamide <=> 5-Formamido-1-(5-phospho-D-ribosyl)imidazole-4-carboxamide + 5,6,7,8-Tetrahydrofolate  (cytosol)

5. IMP cyclohydrolase, EC 3.5.4.10
   H2O + IMP <=> 5-Formamido-1-(5-phospho-D-ribosyl)imidazole-4-carboxamide  (cytosol)

6. Phosphoribosylaminoimidazole carboxylase (mutase rxn), EC 5.4.99.18
   5-amino-1-(5-phospho-D-ribosyl)imidazole-4-carboxylate <=> 5-phosphoribosyl-5-carboxyaminoimidazole  (cytosol)
   Genes: WP_054759649.1

7. Aspartate carbamoyltransferase, EC 2.1.3.2
   L-Aspartate + Carbamoyl phosphate => N-Carbamoyl-L-aspartate + H+ + Phosphate  (cytosol)
   Genes: WP_054762374.1

8. Dihydroorotase, EC 3.5.2.3
   (S)-Dihydroorotate + H2O <=> N-Carbamoyl-L-aspartate + H+  (cytosol)

9. Dihydoorotic acid dehydrogenase (quinone8)
   (S)-Dihydroorotate + Ubiquinone-8 => Orotate + Ubiquinol-8  (cytosol)
   Genes: WP_054760113.1

10. Orotate phosphoribosyltransferase, EC 2.4.2.10
   Orotidine 5'-phosphate + Diphosphate <=> Orotate + 5-Phospho-alpha-D-ribose 1-diphosphate  (cytosol)
   Genes: WP_054763202.1

11. Glutamine phosphoribosyldiphosphate amidotransferase, EC 2.4.2.14
   L-Glutamine + H2O + 5-Phospho-alpha-D-ribose 1-diphosphate => L-Glutamate + Diphosphate + 5-Phospho-beta-D-ribosylamine  (cytosol)
   Genes: WP_054762434.1

12. Phosphoribosylglycinamide synthase, EC 6.3.4.13
   ATP + Glycine + 5-Phospho-beta-D-ribosylamine <=> ADP + N1-(5-Phospho-D-ribosyl)glycinamide + H+ + Phosphate  (cytosol)

13. GAR transformylase-T, EC 2.1.2.-
   ATP + Formate + N1-(5-Phospho-D-ribosyl)glycinamide => ADP + N2-Formyl-N1-(5-phospho-D-ribosyl)glycinamide + H+ + Phosphate  (cytosol)

14. Phosphoribosylformylglycinamidine synthase, EC 6.3.5.3
   ATP + N2-Formyl-N1-(5-phospho-D-ribosyl)glycinamide + L-Glutamine + H2O => ADP + 2-(Formamido)-N1-(5-phospho-D-ribosyl)acetamidine + L-Glutamate + H+ + Phosphate  (cytosol)

15. Phosphoribosylaminoimidazole synthase, EC 6.3.3.1
   ATP + 2-(Formamido)-N1-(5-phospho-D-ribosyl)acetamidine => ADP + 5-amino-1-(5-phospho-D-ribosyl)imidazole + 2 H+ + Phosphate  (cytosol)
   Genes: WP_054758508.1

16. Phosphoribosylaminoimidazole carboxylase, EC 6.3.4.18
   5-amino-1-(5-phospho-D-ribosyl)imidazole + ATP + Bicarbonate => 5-phosphoribosyl-5-carboxyaminoimidazole + ADP + H+ + Phosphate  (cytosol)

17. Dihydroorotic acid (menaquinone-8)
   (S)-Dihydroorotate + Menaquinone 8 => Menaquinol 8 + Orotate  (cytosol)
   Genes: WP_054760113.1

18. Dihydoorotic acid dehydrogenase  irreversible, EC 1.3.99.11
   (S)-Dihydroorotate + O2 => Hydrogen peroxide + Orotate  (cytosol)
   Genes: WP_054760113.1

19. IMP dehydrogenase, EC 1.1.1.205
   H2O + IMP + NAD+ => H+ + NADH + Xanthosine 5'-phosphate  (cytosol)
   Genes: WP_054760291.1

20. GMP synthase, EC 6.3.5.2
   ATP + Ammonium + Xanthosine 5'-phosphate => AMP + GMP + 2 H+ + Diphosphate  (cytosol)

21. Orotidine-5'-phosphate decarboxylase, EC 4.1.1.23
   H+ + Orotidine 5'-phosphate => CO2 + UMP  (cytosol)
   Genes: WP_054759522.1

22. Phosphoribosylaminoimidazolesuccinocarboxamide synthase, EC 6.3.2.6
   5-amino-1-(5-phospho-D-ribosyl)imidazole-4-carboxylate + L-Aspartate + ATP => (S)-2-[5-Amino-1-(5-phospho-D-ribosyl)imidazole-4-carboxamido]succinate + ADP + H+ + Phosphate  (cytosol)